One subsystem of AGORA 1.03 Porphyromonas endodontalis ATCC 35406, a genome-scale metabolic model of Porphyromonas endodontalis ATCC 35406: 13 reactions and 15 genes.

1. succinate dehyrdogenase
   FADH2 + Ubiquinone-8 <=> FAD + Ubiquinol-8  (cytosol)
   Genes: g.2242.peg.1514 and g.2242.peg.1464

2. fumarate reductase
   Fumarate + Menaquinol 8 => Menaquinone 8 + Succinate  (cytosol)
   Genes: 553175.3.peg.355 and 553175.3.peg.356 and 553175.3.peg.357

3. succinate dehydrogenase (irreversible) (menaquinone8)
   Menaquinone 8 + Succinate => Fumarate + Menaquinol 8  (cytosol)
   Genes: 553175.3.peg.355 and 553175.3.peg.356 and 553175.3.peg.357

4. fumarate reductase, EC 1.3.99.1
   2-Demethylmenaquinol 8 + Fumarate => 2-Demethylmenaquinone 8 + Succinate  (cytosol)
   Genes: 553175.3.peg.355 and 553175.3.peg.356 and 553175.3.peg.357

5. succinate dehydrogenase, EC 1.3.5.1
   FAD + Succinate <=> FADH2 + Fumarate  (cytosol)
   Genes: g.2242.peg.1464 and g.2242.peg.1514 and unknown gene

6. fumarate reductase
   Fumarate + Ubiquinol-8 => Ubiquinone-8 + Succinate  (cytosol)

7. succinate dehydrogenase (irreversible)
   Ubiquinone-8 + Succinate => Fumarate + Ubiquinol-8  (cytosol)
   Genes: 553175.3.peg.355 and 553175.3.peg.356 and 553175.3.peg.357

8. Fumarase, EC 4.2.1.2
   Fumarate + H2O <=> (S)-malate(2-)  (cytosol)
   Genes: 553175.3.peg.569

9. Malate Dehydrogenase, EC 1.1.1.299, 1.1.1.37
   (S)-malate(2-) + NAD+ <=> H+ + NADH + Oxaloacetate  (cytosol)
   Genes: 553175.3.peg.717

10. ITP oxaloacetate carboxy lyase adding ITP phosphoenolpyruvate forming
   ITP(3-) + Oxaloacetate <=> CO2 + IDP(3-) + Phosphoenolpyruvate  (cytosol)
   Genes: g.2242.peg.367

11. phosphoenolpyruvate carboxykinase
   ATP + Oxaloacetate <=> ADP + CO2 + Phosphoenolpyruvate  (cytosol)
   Genes: 553175.3.peg.133

12. succinyl-CoA synthetase (ADP-forming), EC 6.2.1.5
   ATP + CoA + Succinate <=> ADP + phosphate + Succinyl-CoA  (cytosol)

13. 2-oxoglutarate synthase (rev)
   CO2 + Reduced ferredoxin + Succinyl-CoA <=> 2-Oxoglutarate + CoA + Oxidized ferredoxin + H+  (cytosol)
   Genes: 553175.3.peg.315 or 553175.3.peg.316 or 553175.3.peg.768 or 553175.3.peg.769 or 553175.3.peg.771 or 553175.3.peg.772

Genes: 553175.3.peg.355, 553175.3.peg.356, 553175.3.peg.357, 553175.3.peg.569, 553175.3.peg.717, g.2242.peg.367, 553175.3.peg.315, 553175.3.peg.316, 553175.3.peg.768, 553175.3.peg.769, 553175.3.peg.771, 553175.3.peg.772, 553175.3.peg.133, g.2242.peg.1464, g.2242.peg.1514

Subsystem: Citric acid cycle